BC04_62 (blhansen/GEM_method_review), a genome-scale metabolic model of an organism or community that the file does not name: subsystems with one or two reactions
The model file names no subsystems; reactions are grouped by the subsystem or pathway that their identifiers have in BiGG, VMH, KEGG or MetaCyc, so a group may be only a fragment of its pathway.

Propanoate metabolism
1. Acetoacetyl-CoA:acetate CoA-transferase (AACOAT), EC 6.2.1.16
   acetoacetate + ATP(4-) + coenzyme A(4-) → acetoacetyl-CoA(4-) + AMP(2-) + diphosphate(3-)  (cytoplasm)
   Genes: HGNC:21298

Murein Recycling
1. N-acetylglucosamine kinase (ACGAMK), EC 2.7.1.59
   aldehydo-N-acetyl-D-glucosamine + ATP(4-) → N-acetyl-D-glucosamine 6-phosphate(2-) + ADP(3-) + H+  (cytoplasm)
   Genes: HGNC:17174

Aminosugars metabolism
1. phosphoacetylglucosamine mutase (ACGAMPM), EC 5.4.2.3
   N-acetyl-D-glucosamine 6-phosphate(2-) ⇌ 2-acetamido-2-deoxy-D-glucopyranose 1-phosphate  (cytoplasm)
   Genes: HGNC:8907
2. UDP-N-acetylglucosamine 4-epimerase (UAG4E), EC 5.1.3.2, 5.1.3.7
   UDP-N-acetyl-alpha-D-glucosamine(2-) ⇌ UDP-N-acetyl-D-galactosamine(2-)  (cytoplasm)
   Genes: HGNC:4116

Methylglyoxal Metabolism
1. aldose reductase (methylglyoxal) (ALR2), EC 1.1.1, 1.1.1.-
   H+ + methylglyoxal + NADPH(4-) → hydroxyacetone + NADP(3-)  (cytoplasm)
   Genes: HGNC:380 or HGNC:381 or HGNC:389

Alanine and Aspartate Metabolism
1. L-asparaginase (mitochondrial) (ASNNm), EC 3.5.1.1, 3.5.1.38, 3.5.5.4
   L-asparagine + H2O → L-aspartate(1-) + ammonium  (mitochondrion)
   Genes: HGNC:16448
2. aspartate transaminase (ASPTAm), EC 2.6.1.1
   2-oxoglutarate(2-) + L-aspartate(1-) ⇌ L-glutamate(1-) + oxaloacetate(2-)  (mitochondrion)
   Genes: HGNC:4433

Butanoate metabolism
1. (R)-3-Hydroxybutanoate:NAD+ oxidoreductase (BDHm), EC 1.1.1.30
   (R)-3-hydroxybutyrate + NAD(1-) ⇌ acetoacetate + H+ + NADH(2-)  (mitochondrion)
   Genes: HGNC:1027

Tyrosine, Tryptophan, and Phenylalanine Metabolism
1. catalase A, peroxisomal (CATp), EC 1.11.1.21, 1.11.1.6
   2 hydrogen peroxide → 2 H2O + dioxygen  (peroxisome)
   Genes: HGNC:1516

Carnitine shuttle
1. carnitine O-acetyltransferase (CSNATr), EC 2.3.1.7
   acetyl-CoA(4-) + (R)-carnitine ⇌ O-acetyl-L-carnitine + coenzyme A(4-)  (cytoplasm)
   Genes: HGNC:2342
2. carnitine O-palmitoyltransferase (LNELDCCPT1)
   (R)-carnitine + linoelaidyl coenzyme A → coenzyme A(4-) + O-linoelaidylcarnitine  (cytoplasm)
   Genes: HGNC:18540 or HGNC:2328 or HGNC:2329

Nucleotide Metabolism
1. CTP synthase (NH3) (CTPS1), EC 6.3.4.2
   ATP(4-) + ammonium + UTP(4-) → ADP(3-) + CTP(4-) + 2 H+ + phosphate  (cytoplasm)
   Genes: HGNC:2519 or HGNC:2520

Cysteine Metabolism
1. Glutathione:cystine oxidoreductase (CYSGLTH), EC 1.8.4.4
   L-cystine + 2 glutathionate(1-) ⇌ 2 L-cysteine + glutathione disulfide(2-)  (cytoplasm)
2. L-Cysteine L-homocysteine-lyase (deaminating) Cysteine metabolism EC:4.4.1.1 (r0193)
   L-cysteine + H2O ⇌ hydrosulfide + H+ + ammonium + pyruvate  (cytoplasm)
   Genes: HGNC:2501

Fatty acid elongation
1. fatty acyl-CoA desaturase (n-C18:1CoA -> n-C18:2CoA) (DESAT18_6)
   H+ + NADH(2-) + dioxygen + oleoyl-CoA(4-) → 2 H2O + linoelaidyl coenzyme A + NAD(1-)  (cytoplasm)
   Genes: HGNC:3575
2. fatty acyl-CoA desaturase (n-C18:2CoA -> n-C18:3CoA) (DESAT18_9)
   H+ + linoleoyl-CoA + NADH(2-) + dioxygen → 2 H2O + gamma-linolenoyl-CoA(4-) + NAD(1-)  (cytoplasm)
   Genes: HGNC:3574 or HGNC:3575

Triacylglycerol Synthesis
1. phosphatidic acid phosphatase (PPAP)
   H2O + phosphatidate(2-) → diglyceride + phosphate  (cytoplasm)
   Genes: HGNC:9228 or HGNC:9229 or HGNC:9230
2. diacylglycerol acyltransferase (DGAT)
   fatty acyl-CoA + diglyceride → coenzyme A(4-) + 4 H+ + triglyceride  (cytoplasm)
   Genes: HGNC:16940 or HGNC:2843

Fatty acid synthesis
1. fatty-acid--CoA ligase (palmitate, n-C16:0) (FACOAL160i)
   ATP(4-) + coenzyme A(4-) + palmitate → AMP(2-) + palmitoyl-CoA(4-) + diphosphate(3-)  (cytoplasm)
   Genes: HGNC:3571 or HGNC:3569 or HGNC:3570 or HGNC:3570 or HGNC:16496 or HGNC:16496

Fatty acid activation
1. fatty-acid--CoA ligase (FACOAL1831)
   ATP(4-) + coenzyme A(4-) + gamma-linolenate ⇌ AMP(2-) + gamma-linolenoyl-CoA(4-) + diphosphate(3-)  (cytoplasm)
   Genes: HGNC:16496 or HGNC:16526 or HGNC:24174 or HGNC:3569 or HGNC:3570 or HGNC:3571

Nitrogen metabolism
1. carboxylic acid dissociation (H2CO3D)
   CO2 + H2O ⇌ H+ + hydrogencarbonate  (cytoplasm)
   Genes: HGNC:1368 or HGNC:1371 or HGNC:1372 or HGNC:1373 or HGNC:1374 or HGNC:1375 or HGNC:1380 or HGNC:1381 or HGNC:1383 or HGNC:14914

Steroid Metabolism
1. 11-beta-hydroxysteroid dehydrogenase type 1 (HSD11B1r), EC 1.1.1.146
   cortisone + H+ + NADPH(4-) ⇌ cortisol + NADP(3-)  (endoplasmic reticulum)
   Genes: HGNC:5208
2. 11-beta-hydroxysteroid dehydrogenase type 2 (HSD11B2r), EC 1.1.1.146
   cortisone + H+ + NADH(2-) ⇌ cortisol + NAD(1-)  (endoplasmic reticulum)
   Genes: HGNC:5209

Starch and sucrose metabolism
1. alpha-glucosidase (MALT), EC 3.2.1.20
   H2O + maltose → 2 D-glucopyranose  (cytoplasm)
   Genes: HGNC:4065 or HGNC:4139 or HGNC:7043

Vitamin D
1. Previtamin D3 formation (PVD3)
   cholesta-5,7-dien-3beta-ol ⇌ Previtamin D3  (cytoplasm)
2. Vitamin D3 formation (VD3)
   Previtamin D3 ⇌ calciol  (cytoplasm)

Urea cycle/amino group metabolism
1. spermine synthase (SPRMS), EC 2.5.1.16, 2.5.1.22
   S-adenosylmethioninaminium + spermidine(3+) → 5'-S-methyl-5'-thioadenosine + H+ + spermine(4+)  (cytoplasm)
   Genes: HGNC:11123 or HGNC:11296

Fructose and mannose metabolism
1. triokinase (TRIOK), EC 2.7.1.28
   ATP(4-) + D-glyceraldehyde → ADP(3-) + glyceraldehyde 3-phosphate(2-) + H+  (cytoplasm)

Pyrimidine synthesis
1. RE0453 (RE0453N)
   dATP(4-) + dTDP(3-) ⇌ dADP(3-) + dTTP(4-)  (nucleus)
   Genes: HGNC:7849 or HGNC:7850
2. RE2954 (RE2954C)
   dTDP(3-) + H+ + phosphoenolpyruvate ⇌ dTTP(4-) + pyruvate  (cytoplasm)
   Genes: HGNC:9021

Glycosphingolipid metabolism
1. RE2680 (RE2680C)
   D-glucosyl-N-acylsphingosine + UDP-D-galactose(2-) → beta-D-galactosyl-(1->4)-beta-D-glucosyl-(1<->1)-N-acylsphingosine + H+ + UDP(3-)  (cytoplasm)

PHOSPHATIDYLINOSITOL PHOSPHATE METABOLISM
1. RE3273 (RE3273C)
   H2O + 1-phosphatidyl-1D-myo-inositol(1-) ⇌ H+ + myo-inositol + phosphatidate(2-)  (cytoplasm)
   Genes: HGNC:9068

Alternate Carbon and Nitrogen source, Dipeptide Metabolism
1. hydrolysis of Leucylleucine in the small intestine for cellular uptake (LEULEULAPc), EC 3.4.13
   H2O + Leucylleucine ⇌ 2 L-leucine  (cytoplasm)
   Genes: HGNC:18449

Transport, Glycosomal
1. Phosphate transporter, peroxisome (PItx)
   phosphate [cytoplasm] ⇌ phosphate [peroxisome]

D-Alanine metabolism
1. pyruvate peroxisomal transport via proton symport (PYRt2p)
   H+ [cytoplasm] + pyruvate [cytoplasm] ⇌ H+ [peroxisome] + pyruvate [peroxisome]
   Genes: HGNC:10922 or HGNC:10928

Purine catabolism
1. Utilized transport (r0860), EC 2.7.4.6
   ADP(3-) [cytoplasm] + ATP(4-) [peroxisome] ⇌ ADP(3-) [peroxisome] + ATP(4-) [cytoplasm]

Secondary transporters
1. Major Facilitator(MFS) TCDB:2.A.18.6.3 (r1143)
   L-aspartate(1-) [extracellular space] + sodium(1+) [extracellular space] → L-aspartate(1-) [cytoplasm] + sodium(1+) [cytoplasm]

Drug metabolism
1. uptake of atorvastatin by enterocytes by MCT1 (ATVACIDMCTtu)
   atorvastatin-acid [extracellular space] + H+ [extracellular space] ⇌ atorvastatin-acid [cytoplasm] + H+ [cytoplasm]
   Genes: HGNC:10922